Lysine Biosynthesis DAP Pathway in Idiomarina loihiensis L2TR
Subsystem of Idiomarina_loihiensis_L2TR_SEED_model (yw595/SEED), a genome-scale metabolic model of Idiomarina loihiensis L2TR. It holds 7 reactions and 7 genes.

1. N-Succinyl-LL-2,6-diaminoheptanedioate amidohydrolase (rxn01973), EC 3.5.1.18
   H2O + N-Succinyl-L-2,6-diaminopimelate <=> Succinate + LL-2,6-Diaminopimelate  (cytosol)
   Genes: peg.1860

2. LL-2,6-Diaminoheptanedioate 2-epimerase (rxn01974), EC 5.1.1.7
   LL-2,6-Diaminopimelate <=> meso-2,6-Diaminopimelate  (cytosol)
   Genes: peg.2542

3. meso-2,6-Diaminoheptanedioate carboxy-lyase (rxn00313), EC 4.1.1.20
   H+ + meso-2,6-Diaminopimelate => CO2 + L-Lysine  (cytosol)
   Genes: peg.2543

4. Succinyl-CoA:2,3,4,5-tetrahydropyridine-2,6-dicarboxylate (rxn03031), EC 2.3.1.117
   H2O + Succinyl-CoA + tetrahydrodipicolinate <=> CoA + N-Succinyl-L-2-amino-6-oxopimelate  (cytosol)
   Genes: peg.854

5. N-Succinyl-L-2,6-diaminoheptanedioate:2-ocoglytarate (rxn03087), EC 2.6.1.17
   2-Oxoglutarate + N-Succinyl-L-2,6-diaminopimelate <=> L-Glutamate + N-Succinyl-L-2-amino-6-oxopimelate  (cytosol)
   Genes: peg.2305

6. 2,3,4,5-Tetrahydrodipicolinate:NADP+ oxidoreductase (rxn02929), EC 1.3.1.26
   NADP + tetrahydrodipicolinate <=> NADPH + H+ + Dihydrodipicolinate  (cytosol)
   Genes: peg.353

7. L-Aspartate-4-semialdehyde hydro-lyase (adding pyruvate and (rxn01644), EC 4.2.1.52
   Pyruvate + L-Aspartate4-semialdehyde => 2 H2O + H+ + Dihydrodipicolinate  (cytosol)
   Genes: peg.1865